1549812.0 (lanl/friendlyNets): Phenylalanine, tyrosine and tryptophan biosynthesis
Organism: Massilia sp. BSC265
19 reactions and 16 genes.
The model file names no subsystems; reactions are grouped by the subsystem or pathway that their identifiers have in BiGG, VMH, KEGG or MetaCyc, so a group may be only a fragment of its pathway.

reaction | equation | compartment | EC | gene rule | PMID
Shikimate:NADP+ 3-oxidoreductase | Shikimate + NADP <-> 3-Dehydroshikimate + NADPH + H+ | cytosol | 1.1.1.25, 1.1.1.282 | KFI06285.1 | -
Phosphoenolpyruvate:D-erythrose-4-phosphate C-(1-carboxyvinyl)transferase (phosphate hydrolysing, 2-carboxy-2-oxoethyl-forming) | H2O + Phosphoenolpyruvate + D-Erythrose4-phosphate -> Phosphate + DAHP | cytosol | 2.5.1.54, 4.1.2.15 | KFI08694.1 or KFI06210.1 | -
2-Dehydro-3-deoxy-D-arabino-heptonate 7-phosphate phosphate-lyase (cyclyzing) | DAHP -> 5-Dehydroquinate + Phosphate | cytosol | 4.2.3.4 | KFI08025.1 | -
3-Dehydroquinate hydro-lyase | 5-Dehydroquinate -> H2O + 3-Dehydroshikimate | cytosol | 4.2.1.10 | KFI06293.1 | -
L-arogenate:NAD+ oxidoreductase | Pretyrosine + NAD -> NADH + CO2 + L-Tyrosine | cytosol | 1.3.1.43, 1.3.1.79 | KFI05516.1 | -
ATP:shikimate 3-phosphotransferase | ATP + Shikimate -> ADP + H+ + 3-phosphoshikimate | cytosol | 2.7.1.71 | - | -
Phosphoenolpyruvate:3-phosphoshikimate 5-O-(1-carboxyvinyl)-transferase | 3-phosphoshikimate + Phosphoenolpyruvate <-> Phosphate + 5-O--1-Carboxyvinyl-3-phosphoshikimate | cytosol | 2.5.1.19 | KFI05517.1 or KFI05516.1 | -
5-O-(1-Carboxyvinyl)-3-phosphoshikimate phosphate-lyase (chorismate-forming) | 5-O--1-Carboxyvinyl-3-phosphoshikimate -> Phosphate + Chorismate | cytosol | 4.2.3.5 | KFI07751.1 | -
Chorismate pyruvate-lyase (amino-accepting) | Chorismate + L-Glutamine -> Anthranilate + Pyruvate + L-Glutamate + H+ | cytosol | 4.1.3.27 | KFI09054.1 and KFI09055.1 | -
N-(5-Phospho-D-ribosyl)anthranilate:pyrophosphate phosphoribosyl-transferase | Anthranilate + PRPP -> PPi + H+ + N-5-phosphoribosyl-anthranilate | cytosol | 2.4.2.18 | KFI09056.1 | -
N-(5-Phospho-beta-D-ribosyl)anthranilate ketol-isomerase | N-5-phosphoribosyl-anthranilate <-> 1-(2-carboxyphenylamino)-1-deoxyribulose 5-phosphate | cytosol | 5.3.1.24 | KFI06857.1 | -
1-(2-Carboxyphenylamino)-1-deoxy-D-ribulose-5-phosphate carboxy-lyase(cyclizing) | H+ + 1-(2-carboxyphenylamino)-1-deoxyribulose 5-phosphate -> H2O + CO2 + Indoleglycerol phosphate | cytosol | 4.1.1.48 | KFI09058.1 | -
(1S,2R)-1-C-(indol-3-yl)glycerol 3-phosphate D-glyceraldehyde-3-phosphate-lyase | Indoleglycerol phosphate <-> Glyceraldehyde3-phosphate + indol | cytosol | 4.1.2.8, 4.2.1.20 | KFI06856.1 and KFI06855.1 | -
L-serine hydro-lyase (adding indole; L-tryptophan-forming) | L-Serine + indol -> L-Tryptophan + H2O | cytosol | 4.2.1.122, 4.2.1.20 | KFI06856.1 and KFI06855.1 | -
Chorismate pyruvatemutase | Chorismate -> Prephenate | cytosol | 5.4.99.5 | KFI05514.1 or KFI05514.1 | -
Prephenate:NAD+ oxidoreductase(decarboxylating) | Prephenate + NAD -> p-hydroxyphenylpyruvate + NADH + CO2 | cytosol | 1.3.1.12 | KFI05517.1 or KFI05516.1 | -
Prephenate:NADP+ oxidoreductase(decarboxylating) | NADP + Prephenate -> NADPH + CO2 + p-hydroxyphenylpyruvate | cytosol | 1.3.1.13 | KFI05516.1 | -
prephenate hydro-lyase (decarboxylating; phenylpyruvate-forming) | H+ + Prephenate -> H2O + CO2 + Phenylpyruvate | cytosol | 4.2.1.51, 4.2.1.91 | KFI05514.1 or KFI05514.1 | -
chorismate pyruvate-lyase (amino-accepting; anthranilate-forming) | NH3 + Chorismate -> H2O + Pyruvate + H+ + Anthranilate | cytosol | 4.1.3.27 | KFI09054.1 and KFI09055.1 | -

Genes: KFI06856.1, KFI06855.1, KFI05517.1, KFI05516.1, KFI08025.1, KFI09054.1, KFI09055.1, KFI05514.1, KFI06285.1, KFI07751.1, KFI06857.1, KFI09056.1, KFI06293.1, KFI08694.1, KFI06210.1, KFI09058.1